2-Oxocarboxylic acid metabolism - Rhodococcus sp. RDE2
KEGG pathway rhrd01210
Organism: Rhodococcus sp. RDE2 (Prokaryotes > Bacteria > Actinomycetota > Rhodococcus)
The steps and any description are KEGG's general ones. This genome's genes are matched to them by orthology.
Only part of this genome's gene assignments is listed here.
Class: Pathway map

## Citrate cycle, first carbon oxidation, oxaloacetate => 2-oxoglutarate (module M00010, complete in this genome)
1) Oxaloacetate + Acetyl-CoA => Citrate. Citrate + CoA <=> Acetyl-CoA + H2O + Oxaloacetate (R00351, EC 2.3.3.1, 2.3.3.5). Catalysed by citrate synthase: RDE2_09250, gltA (RDE2_09310); 2-methylcitrate synthase: RDE2_39230.
2) Citrate => Isocitrate. Reaction R01325 then R01900 or R01324.
3) Isocitrate => 2-Oxoglutarate. Isocitrate + NADP+ <=> Oxalosuccinate + NADPH + H+ (R01899, EC 1.1.1.42). Catalysed by isocitrate dehydrogenase: icd2 (RDE2_23500), icd (RDE2_34340). Then: Oxalosuccinate <=> 2-Oxoglutarate + CO2 (R00268, EC 1.1.1.42). Catalysed by isocitrate dehydrogenase: icd2, icd. Alternatively: Isocitrate + NADP+ <=> 2-Oxoglutarate + CO2 + NADPH + H+ (R00267, EC 1.1.1.42). Catalysed by isocitrate dehydrogenase: icd2, icd.

## Leucine biosynthesis, 2-oxoisovalerate => 2-oxoisocaproate (module M00432, complete in this genome)
1) 3-Methyl-2-oxobutanoic acid + Acetyl-CoA => alpha-Isopropylmalate. alpha-Isopropylmalate + CoA <=> Acetyl-CoA + 3-Methyl-2-oxobutanoic acid + H2O (R01213, EC 2.3.3.13). Catalysed by 2-isopropylmalate synthase: leuA_1 (RDE2_03560), leuA_2 (RDE2_47870).
2) alpha-Isopropylmalate => (2R,3S)-3-Isopropylmalate. alpha-Isopropylmalate <=> 2-Isopropylmaleate + H2O (R03968, EC 4.2.1.33). Catalysed by 3-isopropylmalate/(R)-2-methylmalate dehydratase large subunit: leuC (RDE2_31580); 3-isopropylmalate/(R)-2-methylmalate dehydratase small subunit: leuD (RDE2_31570). Then: (2R,3S)-3-Isopropylmalate <=> 2-Isopropylmaleate + H2O (R04001, EC 4.2.1.33). Catalysed by 3-isopropylmalate/(R)-2-methylmalate dehydratase large subunit: leuC; 3-isopropylmalate/(R)-2-methylmalate dehydratase small subunit: leuD.
3) (2R,3S)-3-Isopropylmalate => 4-Methyl-2-oxopentanoate. (2R,3S)-3-Isopropylmalate + NAD+ <=> (2S)-2-Isopropyl-3-oxosuccinate + NADH + H+ (R04426, EC 1.1.1.85). Catalysed by 3-isopropylmalate dehydrogenase: RDE2_28110, leuB (RDE2_31640). Then: 4-Methyl-2-oxopentanoate + CO2 <=> (2S)-2-Isopropyl-3-oxosuccinate (R01652). Non-enzymatic.

## Ectoine biosynthesis, aspartate => ectoine (module M00033, complete in this genome)
1) L-Aspartate => 4-Phospho-L-aspartate. ATP + L-Aspartate <=> ADP + 4-Phospho-L-aspartate (R00480, EC 2.7.2.4). Catalysed by aspartate kinase: RDE2_03590.
2) 4-Phospho-L-aspartate => L-Aspartate 4-semialdehyde. L-Aspartate 4-semialdehyde + Orthophosphate + NADP+ <=> 4-Phospho-L-aspartate + NADPH + H+ (R02291, EC 1.2.1.11). Catalysed by aspartate-semialdehyde dehydrogenase: asd (RDE2_03600).
3) L-Aspartate 4-semialdehyde => L-2,4-Diaminobutanoate. L-Glutamate + L-Aspartate 4-semialdehyde <=> 2-Oxoglutarate + L-2,4-Diaminobutanoate (R06977, EC 2.6.1.76). Catalysed by diaminobutyrate-2-oxoglutarate transaminase: ectB (RDE2_18740).
4) L-2,4-Diaminobutanoate => N(gamma)-Acetyldiaminobutyrate. L-2,4-Diaminobutanoate + Acetyl-CoA <=> N(gamma)-Acetyldiaminobutyrate + CoA (R06978, EC 2.3.1.178). Catalysed by L-2,4-diaminobutyric acid acetyltransferase: ectA (RDE2_18750).
5) N(gamma)-Acetyldiaminobutyrate => Ectoine. N(gamma)-Acetyldiaminobutyrate <=> H2O + Ectoine (R06979, EC 4.2.1.108). Catalysed by L-ectoine synthase: ectC (RDE2_18730).

## Valine/isoleucine biosynthesis, pyruvate => valine / 2-oxobutanoate => isoleucine (module M00019, partly present)
1) Pyruvate => (S)-2-Acetolactate. (S)-2-Acetolactate + CO2 <=> 2 Pyruvate (R00226, EC 2.2.1.6). Catalysed by acetolactate synthase I/III small subunit: RDE2_31680.
2) (S)-2-Acetolactate <=> 3-Hydroxy-3-methyl-2-oxobutanoic acid (R05071, EC 1.1.1.86). Catalysed by ketol-acid reductoisomerase: ilvC (RDE2_31670).
3) 3-Hydroxy-3-methyl-2-oxobutanoic acid => (R)-2,3-Dihydroxy-3-methylbutanoate. (R)-2,3-Dihydroxy-3-methylbutanoate + NADP+ <=> 3-Hydroxy-3-methyl-2-oxobutanoic acid + NADPH + H+ (R04440, EC 1.1.1.86). Catalysed by ketol-acid reductoisomerase: ilvC.
* Alternative to steps 2-3: (S)-2-Acetolactate => (R)-2,3-Dihydroxy-3-methylbutanoate. (R)-2,3-Dihydroxy-3-methylbutanoate + NADP+ <=> (S)-2-Acetolactate + NADPH + H+ (R04439, EC 1.1.1.86). Catalysed by ketol-acid reductoisomerase: ilvC.
4) (R)-2,3-Dihydroxy-3-methylbutanoate => 3-Methyl-2-oxobutanoic acid. (R)-2,3-Dihydroxy-3-methylbutanoate <=> 3-Methyl-2-oxobutanoic acid + H2O (R04441, EC 4.2.1.9). Catalysed by dihydroxy-acid dehydratase: ilvD_1 (RDE2_31710), ilvD_2 (RDE2_44600).
5) 3-Methyl-2-oxobutanoic acid <=> L-Valine. L-Valine + 2-Oxoglutarate <=> 3-Methyl-2-oxobutanoic acid + L-Glutamate (R01214, EC 2.6.1.42). Catalysed by branched-chain amino acid aminotransferase: ilvE (RDE2_30320).
6) New starting compound: 2-Oxobutanoate => (S)-2-Aceto-2-hydroxybutanoate. Pyruvate + 2-Oxobutanoate <=> (S)-2-Aceto-2-hydroxybutanoate + CO2 (R08648, EC 2.2.1.6). Catalysed by acetolactate synthase I/III small subunit: RDE2_31680.
7) (S)-2-Aceto-2-hydroxybutanoate <=> (R)-3-Hydroxy-3-methyl-2-oxopentanoate (R05069, EC 1.1.1.86). Catalysed by ketol-acid reductoisomerase: ilvC.
8) (R)-3-Hydroxy-3-methyl-2-oxopentanoate => (R)-2,3-Dihydroxy-3-methylpentanoate. (R)-2,3-Dihydroxy-3-methylpentanoate + NADP+ <=> (R)-3-Hydroxy-3-methyl-2-oxopentanoate + NADPH + H+ (R05068, EC 1.1.1.86). Catalysed by ketol-acid reductoisomerase: ilvC.
9) (R)-2,3-Dihydroxy-3-methylpentanoate => (S)-3-Methyl-2-oxopentanoic acid. (R)-2,3-Dihydroxy-3-methylpentanoate <=> (S)-3-Methyl-2-oxopentanoic acid + H2O (R05070, EC 4.2.1.9). Catalysed by dihydroxy-acid dehydratase: ilvD_1, ilvD_2.
10) (S)-3-Methyl-2-oxopentanoic acid <=> L-Isoleucine. L-Isoleucine + 2-Oxoglutarate <=> (S)-3-Methyl-2-oxopentanoic acid + L-Glutamate (R02199, EC 2.6.1.42). Catalysed by branched-chain amino acid aminotransferase: ilvE.

## Ornithine biosynthesis, glutamate => ornithine (module M00028, partly present)
1) L-Glutamate => N-Acetyl-L-glutamate. Acetyl-CoA + L-Glutamate <=> CoA + N-Acetyl-L-glutamate (R00259, EC 2.3.1.1). Catalysed by amino-acid N-acetyltransferase: RDE2_20140; N-acetylglutamate synthase: RDE2_38470.
2) N-Acetyl-L-glutamate => N-Acetyl-L-glutamate 5-phosphate. ATP + N-Acetyl-L-glutamate <=> ADP + N-Acetyl-L-glutamate 5-phosphate (R02649, EC 2.7.2.8). Catalysed by acetylglutamate kinase: argB (RDE2_27620).
3) N-Acetyl-L-glutamate 5-phosphate => N-Acetyl-L-glutamate 5-semialdehyde. N-Acetyl-L-glutamate 5-semialdehyde + Orthophosphate + NADP+ <=> N-Acetyl-L-glutamate 5-phosphate + NADPH + H+ (R03443, EC 1.2.1.38). Catalysed by N-acetyl-gamma-glutamyl-phosphate reductase: argC (RDE2_27640).
4) N-Acetyl-L-glutamate 5-semialdehyde => N-Acetylornithine. N-Acetylornithine + 2-Oxoglutarate <=> N-Acetyl-L-glutamate 5-semialdehyde + L-Glutamate (R02283, EC 2.6.1.11). Catalysed by acetylornithine/N-succinyldiaminopimelate aminotransferase: argD (RDE2_27610).
5) N-Acetylornithine => L-Ornithine. Reaction R00669 or R02282.

## Isoleucine biosynthesis, pyruvate => 2-oxobutanoate (module M00535, partly present)
1) Pyruvate => (R)-2-Methylmalate. Reaction R07399.
2) (R)-2-Methylmalate => 2-Methylmaleate. (R)-2-Methylmalate <=> 2-Methylmaleate + H2O (R03896, EC 4.2.1.35). Catalysed by 3-isopropylmalate/(R)-2-methylmalate dehydratase large subunit: leuC; 3-isopropylmalate/(R)-2-methylmalate dehydratase small subunit: leuD.
3) 2-Methylmaleate => D-erythro-3-Methylmalate. 2-Methylmaleate + H2O <=> D-erythro-3-Methylmalate (R03898, EC 4.2.1.35). Catalysed by 3-isopropylmalate/(R)-2-methylmalate dehydratase large subunit: leuC; 3-isopropylmalate/(R)-2-methylmalate dehydratase small subunit: leuD.
4) D-erythro-3-Methylmalate => 2-Oxobutanoate. 2-Oxobutanoate + CO2 + NADH + H+ <=> D-erythro-3-Methylmalate + NAD+ (R00994, EC 1.1.1.85). Catalysed by 3-isopropylmalate dehydrogenase: RDE2_28110, leuB.

## Further reactions
* 2-Oxoglutarate <=> L-Glutamate. L-Alanine + 2-Oxoglutarate <=> Pyruvate + L-Glutamate (R00258, EC 2.6.1.2). Catalysed by alanine-synthesizing transaminase: RDE2_40270.
* 2-Oxoglutarate => Succinyl-CoA. 2 Reduced ferredoxin + Succinyl-CoA + CO2 + 2 H+ <=> 2 Oxidized ferredoxin + 2-Oxoglutarate + CoA (R01197, EC 1.2.7.11, 1.2.7.3). Catalysed by 2-oxoglutarate/2-oxoacid ferredoxin oxidoreductase subunit alpha: RDE2_42980; 2-oxoglutarate/2-oxoacid ferredoxin oxidoreductase subunit beta: RDE2_42970.
* 2-Oxoglutarate => Succinyl-CoA. 2-Oxoglutarate + CoA + NAD+ <=> Succinyl-CoA + CO2 + NADH + H+ (R08549, EC 1.2.1.105). Catalysed by dihydrolipoyl dehydrogenase: RDE2_38010; multifunctional 2-oxoglutarate metabolism enzyme: kgd (RDE2_13930).
* 2-Oxoadipate => Glutaryl-CoA. 2-Oxoadipate + CoA + NAD+ <=> Glutaryl-CoA + CO2 + NADH + H+ (R01933, EC 1.2.1.-). Catalysed by dihydrolipoyl dehydrogenase: RDE2_38010.
* Pyruvate => Acetyl-CoA. Pyruvate + CoA + NAD+ <=> Acetyl-CoA + CO2 + NADH + H+ (R00209, EC 1.2.1.104). Catalysed by pyruvate dehydrogenase E1 component: aceE (RDE2_30660); dihydrolipoyl dehydrogenase: RDE2_38010; pyruvate dehydrogenase E2 component (dihydrolipoyllysine-residue acetyltransferase): RDE2_30350.
* Pyruvate => Acetyl-CoA. 2 Reduced ferredoxin + Acetyl-CoA + CO2 + 2 H+ <=> 2 Oxidized ferredoxin + Pyruvate + CoA (R01196, EC 1.2.7.11). Catalysed by 2-oxoglutarate/2-oxoacid ferredoxin oxidoreductase subunit alpha: RDE2_42980; 2-oxoglutarate/2-oxoacid ferredoxin oxidoreductase subunit beta: RDE2_42970.
* 3-Methyl-2-oxobutanoic acid => 2-Methylpropanoyl-CoA. 3-Methyl-2-oxobutanoic acid + CoA + NAD+ <=> 2-Methylpropanoyl-CoA + CO2 + NADH + H+ (R01210, EC 1.2.1.25). Catalysed by 2-oxoisovalerate dehydrogenase E1 component subunit alpha: RDE2_16760; 2-oxoisovalerate dehydrogenase E1 component subunit beta: RDE2_16750; dihydrolipoyl dehydrogenase: RDE2_38010; 2-oxoisovalerate dehydrogenase E2 component (dihydrolipoyl transacylase): RDE2_16740; 2-oxoisovalerate dehydrogenase E1 component: RDE2_42100.
* 2-Oxobutanoate <=> (S)-2-Aminobutanoate. (S)-2-Aminobutanoate + 2-Oxoglutarate <=> 2-Oxobutanoate + L-Glutamate (R10991, EC 2.6.1.42). Catalysed by branched-chain amino acid aminotransferase: ilvE.
* (S)-3-Methyl-2-oxopentanoic acid => (S)-2-Methylbutanoyl-CoA. (S)-3-Methyl-2-oxopentanoic acid + CoA + NAD+ <=> (S)-2-Methylbutanoyl-CoA + CO2 + NADH + H+ (R03171, EC 1.2.1.25). Catalysed by 2-oxoisovalerate dehydrogenase E1 component subunit alpha: RDE2_16760; 2-oxoisovalerate dehydrogenase E1 component subunit beta: RDE2_16750; dihydrolipoyl dehydrogenase: RDE2_38010; 2-oxoisovalerate dehydrogenase E2 component (dihydrolipoyl transacylase): RDE2_16740; 2-oxoisovalerate dehydrogenase E1 component: RDE2_42100.
* alpha-Isopropylmalate => (2R,3S)-3-Isopropylmalate. (2R,3S)-3-Isopropylmalate <=> alpha-Isopropylmalate (R10170, EC 4.2.1.33). Catalysed by 3-isopropylmalate/(R)-2-methylmalate dehydratase large subunit: leuC; 3-isopropylmalate/(R)-2-methylmalate dehydratase small subunit: leuD.
* (2R,3S)-3-Isopropylmalate => 4-Methyl-2-oxopentanoate. (2R,3S)-3-Isopropylmalate + NAD+ <=> 4-Methyl-2-oxopentanoate + CO2 + NADH + H+ (R10052, EC 1.1.1.85). Catalysed by 3-isopropylmalate dehydrogenase: RDE2_28110, leuB.
* 4-Methyl-2-oxopentanoate <=> L-Leucine. L-Leucine + 2-Oxoglutarate <=> 4-Methyl-2-oxopentanoate + L-Glutamate (R01090, EC 2.6.1.42). Catalysed by branched-chain amino acid aminotransferase: ilvE.
* 4-Methyl-2-oxopentanoate => 3-Methylbutanoyl-CoA. 4-Methyl-2-oxopentanoate + CoA + NAD+ <=> 3-Methylbutanoyl-CoA + CO2 + NADH + H+ (R01651, EC 1.2.1.25). Catalysed by 2-oxoisovalerate dehydrogenase E1 component subunit alpha: RDE2_16760; 2-oxoisovalerate dehydrogenase E1 component subunit beta: RDE2_16750; dihydrolipoyl dehydrogenase: RDE2_38010; 2-oxoisovalerate dehydrogenase E2 component (dihydrolipoyl transacylase): RDE2_16740; 2-oxoisovalerate dehydrogenase E1 component: RDE2_42100.
* 2-(2'-Methylthio)ethylmalic acid <=> 3-(2'-Methylthio)ethylmalic acid (R08620, EC 4.2.1.170). Catalysed by 3-isopropylmalate/(R)-2-methylmalate dehydratase large subunit: leuC.
* Links 2-Oxo-5-methylthiopentanoic acid and Homomethionine. 2-Oxo-5-methylthiopentanoic acid + L-Amino acid <=> Homomethionine + 2-Oxo acid (R08622, EC 2.6.1.-). Catalysed by branched-chain amino acid aminotransferase: ilvE.
* 2-(3'-Methylthio)propylmalic acid <=> 3-(3'-Methylthio)propylmalic acid (R08624, EC 4.2.1.170). Catalysed by 3-isopropylmalate/(R)-2-methylmalate dehydratase large subunit: leuC.
* Links 2-Oxo-6-methylthiohexanoic acid and Dihomomethionine. 2-Oxo-6-methylthiohexanoic acid + L-Amino acid <=> Dihomomethionine + 2-Oxo acid (R08626, EC 2.6.1.-). Catalysed by branched-chain amino acid aminotransferase: ilvE.
* 2-(4'-Methylthio)butylmalic acid <=> 3-(4'-Methylthio)butylmalic acid (R08628, EC 4.2.1.170). Catalysed by 3-isopropylmalate/(R)-2-methylmalate dehydratase large subunit: leuC.
* 2-(5'-Methylthio)pentylmalic acid <=> 3-(5'-Methylthio)pentylmalic acid (R08634, EC 4.2.1.170). Catalysed by 3-isopropylmalate/(R)-2-methylmalate dehydratase large subunit: leuC.
* 2-(6'-Methylthio)hexylmalic acid <=> 3-(6'-Methylthio)hexylmalic acid (R08641, EC 4.2.1.170). Catalysed by 3-isopropylmalate/(R)-2-methylmalate dehydratase large subunit: leuC.
* 2-(7'-Methylthio)heptylmalic acid <=> 3-(7'-Methylthio)heptylmalic acid (R08645, EC 4.2.1.170). Catalysed by 3-isopropylmalate/(R)-2-methylmalate dehydratase large subunit: leuC.

## Modules complete in this genome
* Ectoine biosynthesis, aspartate => ectoine (M00033)
* Citrate cycle, first carbon oxidation, oxaloacetate => 2-oxoglutarate (M00010)
* Citrate cycle, second carbon oxidation, 2-oxoglutarate => oxaloacetate (M00011)
* Leucine biosynthesis, 2-oxoisovalerate => 2-oxoisocaproate (M00432)
* Pyruvate oxidation, pyruvate => acetyl-CoA (M00307)
